One subsystem of Path2Models BMID000000142466, a genome-scale metabolic model of Staphylococcus aureus (strain 04-02981): 16 reactions and 13 genes.
The model assigns no subsystems; reactions are grouped by the KEGG pathway of their KEGG reaction, so a group may be only a fragment of its pathway. Arrows are two-way because the pipeline did not curate directions.

1. L-Glutamate:ammonia ligase (ADP-forming), EC 6.3.1.2
   H(+) + L-glutamine zwitterion + ADP + phosphate ⇌ NH4(+) + ATP + L-glutamate  (intracellular)
   Genes: SA2981_1266

2. L-Glutamate:NADP+ oxidoreductase (transaminating), EC 1.4.1.13
   H(+) + 2-oxoglutarate + L-glutamine zwitterion + NADPH ⇌ NADP(+) + 2 L-glutamate  (intracellular)
   Genes: SA2981_0447 or SA2981_0448 or SA2981_0913

3. L-glutamate:NAD+ oxidoreductase (transaminating), EC 1.4.1.14
   H(+) + NADH(2-) + 2-oxoglutarate + L-glutamine zwitterion ⇌ NAD(+) + 2 L-glutamate  (intracellular)
   Genes: SA2981_0447 or SA2981_0448 or SA2981_0913

4. L-glutamate:NAD+ oxidoreductase (deaminating), EC 1.4.1.2, 1.4.1.3, 1.4.1.4
   H2O + NAD(+) + L-glutamate ⇌ H(+) + NADH(2-) + NH4(+) + 2-oxoglutarate  (intracellular)
   Genes: SA2981_0913 or SA2981_0447 or SA2981_0448

5. L-Glutamate:NADP+ oxidoreductase (deaminating), EC 1.4.1.13, 1.4.1.2, 1.4.1.3, 1.4.1.4
   H2O + NADP(+) + L-glutamate ⇌ H(+) + NH4(+) + 2-oxoglutarate + NADPH  (intracellular)
   Genes: SA2981_0447 or SA2981_0448 or SA2981_0913

6. NIRBD-RXN.c, EC 1.6.6.-, 1.7.1.4
   5 H(+) + 3 NADH(2-) + nitrite ⇌ NH4(+) + 2 H2O + 3 NAD(+)  (intracellular)
   Genes: SA2981_2336 or SA2981_2337

7. nitrite:NAD+ oxidoreductase, EC 1.17.3.2, 1.7.1.1, 1.7.1.2
   H(+) + NADH(2-) + nitrate ⇌ nitrite + H2O + NAD(+)  (intracellular)
   Genes: SA2981_2331 or SA2981_2332 or SA2981_2333 or SA2981_2334

8. nitrite:acceptor oxidoreductase, EC 1.7.99.4
   nitrite + H2O + an oxidized electron acceptor ⇌ nitrate + AH2  (intracellular)
   Genes: SA2981_2331 or SA2981_2332 or SA2981_2333 or SA2981_2334

9. nitrite:ferredoxin oxidoreductase, EC 1.7.7.2
   nitrite + 2 oxidized ferredoxin + H2O ⇌ 2 reduced ferredoxin + nitrate  (intracellular)
   Genes: SA2981_2331 or SA2981_2332 or SA2981_2333 or SA2981_2334

10. Ammonia:ferredoxin oxidoreductase, EC 1.7.7.1
   7 H(+) + nitrite + 6 reduced ferredoxin ⇌ NH4(+) + 6 oxidized ferredoxin + 2 H2O  (intracellular)
   Genes: SA2981_2336 or SA2981_2337

11. Nitrite reductase (NAD(P)H), EC 1.7.1.4
   5 H(+) + nitrite + 3 NADPH ⇌ NH4(+) + 2 H2O + 3 NADP(+)  (intracellular)
   Genes: SA2981_2336 or SA2981_2337

12. nitrite:NADP+ oxidoreductase, EC 1.7.1.1, 1.7.1.2, 1.7.1.3
   H(+) + nitrate + NADPH ⇌ nitrite + H2O + NADP(+)  (intracellular)
   Genes: SA2981_2331 or SA2981_2332 or SA2981_2333 or SA2981_2334

13. ethylnitronate:oxygen 2-oxidoreductase (nitrite-forming), EC 1.13.12.16
   H(+) + nitrite + H2O + flavin mononucleotide + acetaldehyde ⇌ FMNH2 + nitroethane + dioxygen  (intracellular)
   Genes: SA2981_0875

14. ammonia:ferricytochrome-c oxidoreductase, EC 1.7.2.2
   6 H(+) + nitrite + 6 ferrocytochrome c ⇌ NH4(+) + 2 H2O + 6 ferricytochrome c  (intracellular)
   Genes: SA2981_2336 or SA2981_2337

15. Carbon-dioxide:ammonia ligase (ADP-forming,carbamate-phosphorylating), EC 6.3.4.16
   3 H(+) + carbamoyl phosphate(2-) + 2 ADP + phosphate ⇌ CO(2) + NH4(+) + H2O + 2 ATP  (intracellular)
   Genes: SA2981_1126 or SA2981_2571

16. ATP:carbamate phosphotransferase, EC 2.7.2.2, 6.3.4.16
   ATP + carbamate ⇌ carbamoyl phosphate(2-) + ADP  (intracellular)
   Genes: SA2981_1126 or SA2981_2571

Genes: SA2981_0447, SA2981_0448, SA2981_0913, SA2981_1266, SA2981_2331, SA2981_2332, SA2981_2333, SA2981_2334, SA2981_0875, SA2981_2336, SA2981_2337, SA2981_1126, SA2981_2571

Subsystem: Nitrogen metabolism